Taurine and hypotaurine metabolism in Gardnerella vaginalis
Subsystem of 2702.493 (emmamglass/bacterialvaginosis_interactions), a genome-scale metabolic model of Gardnerella vaginalis. It holds 3 reactions and 2 genes.
The model file names no subsystems; reactions are grouped by the subsystem or pathway that their identifiers have in BiGG, VMH, KEGG or MetaCyc, so a group may be only a fragment of its pathway.
Gene identifiers with a prefix, such as gvh:HMPREF9231_0976, appear to be sequence matches in KEGG and can belong to other species.

1. Acetate Kinase (Ec:2.7.2.1), EC 2.7.2.15
   Acetate + ATP ⇌ ADP + Acetylphosphate  (cytosol)
   Genes: gvh:HMPREF9231_0976

2. Acetyl-Coa:Phosphate Acetyltransferase, EC 2.3.1.8
   Phosphate + Acetyl-CoA ⇌ CoA + Acetylphosphate  (cytosol)
   Genes: gvh:HMPREF9231_0975

3. Cysteamine:oxygen oxidoreductase, EC 1.13.11.19
   Cysteamine + O2 ⇌ Hypotaurine + H+  (cytosol)